Peptide metabolism in Staphylococcus aureus subsp aureus CIG1165
Subsystem of AGORA2 Staphylococcus aureus subsp aureus CIG1165, a genome-scale metabolic model of Staphylococcus aureus subsp aureus CIG1165, version 2.01. It holds 18 reactions and 3 genes.

- L-alanyl-L-aspartate + H2O <=> L-alanine + L-aspartate in the cytosol. Hydrolysis of L-alanyl-L-aspartate (EC 3.4.11.23), encoded by DH41_RS16670 or DH41_RS11330 or DH41_RS14540.
- L-alanyl-L-glutamine + H2O <=> L-alanine + L-glutamine in the cytosol. Hydrolysis of L-alanyl-L-glutamine (EC 3.4.11.23), encoded by DH41_RS16670 or DH41_RS11330 or DH41_RS14540.
- L-alanyl-L-glutamate + H2O <=> L-alanine + L-glutamate in the cytosol. Hydrolysis of L-alanyl-L-glutamate (EC 3.4.11.23), encoded by DH41_RS16670 or DH41_RS11330 or DH41_RS14540.
- L-alanylglycine + H2O <=> L-alanine + Glycine in the cytosol. Hydrolysis of L-alanylglycine (EC 3.4.11.23), encoded by DH41_RS16670 or DH41_RS11330 or DH41_RS14540.
- L-alanyl-L-histidine + H2O <=> L-alanine + L-histidine in the cytosol. Hydrolysis of L-alanyl-L-histidine (EC 3.4.11.23), encoded by DH41_RS16670 or DH41_RS11330 or DH41_RS14540.
- L-alanyl-L-leucine + H2O <=> L-alanine + L-leucine in the cytosol. Hydrolysis of L-alanyl-L-leucine (EC 3.4.11.23), encoded by DH41_RS16670 or DH41_RS11330 or DH41_RS14540.
- L-alanyl-L-threonine + H2O <=> L-alanine + L-threonine in the cytosol. Hydrolysis of L-alanyl-L-threonine (EC 3.4.11.23), encoded by DH41_RS16670 or DH41_RS11330 or DH41_RS14540.
- H2O + L-methionyl-L-alanine <=> L-alanine + L-methionine in the cytosol. Hydrolysis of L-methionyl-L-alanine (EC 3.4.11.23), encoded by DH41_RS16670 or DH41_RS11330 or DH41_RS14540.
- Glycyl-L-methionine + H2O <=> Glycine + L-methionine in the cytosol. Hydrolysis of Glycyl-L-methionine (EC 3.4.11.23), encoded by DH41_RS16670 or DH41_RS11330 or DH41_RS14540.
- Glycyl-L-asparagine + H2O <=> L-asparagine + Glycine in the cytosol. Hydrolysis of Glycyl-L-asparagine (EC 3.4.11.23), encoded by DH41_RS16670 or DH41_RS11330 or DH41_RS14540.
- Glycyl-L-aspartate + H2O <=> L-aspartate + Glycine in the cytosol. Hydrolysis of Glycyl-L-aspartate (EC 3.4.11.23), encoded by DH41_RS16670 or DH41_RS11330 or DH41_RS14540.
- Glycyl-L-glutamine + H2O <=> L-glutamine + Glycine in the cytosol. Hydrolysis of Glycyl-L-glutamine (EC 3.4.11.23), encoded by DH41_RS16670 or DH41_RS11330 or DH41_RS14540.
- Glycyl-L-glutamate + H2O <=> L-glutamate + Glycine in the cytosol. Hydrolysis of Glycyl-L-glutamate (EC 3.4.11.23), encoded by DH41_RS16670 or DH41_RS11330 or DH41_RS14540.
- Glycylleucine + H2O <=> Glycine + L-leucine in the cytosol. Hydrolysis of Glycylleucine (EC 3.4.11.2), encoded by DH41_RS16670 or DH41_RS11330 or DH41_RS14540.
- Glycylphenylalanine + H2O <=> Glycine + L-phenylalanine in the cytosol. Hydrolysis of Glycylphenylalanine (EC 3.4.11.2), encoded by DH41_RS16670 or DH41_RS11330 or DH41_RS14540.
- Glycylproline + H2O <=> Glycine + L-proline in the cytosol. Hydrolysis of Prolylglycine (EC 3.4.13.18), encoded by DH41_RS16670 or DH41_RS11330 or DH41_RS14540.
- Glycyl-L-tyrosine + H2O <=> Glycine + L-tyrosine in the cytosol. Hydrolysis of Glycyl-L-tyrosine (EC 3.4.11.23), encoded by DH41_RS16670 or DH41_RS11330 or DH41_RS14540.
- Gly-Cys + H2O => L-cysteine + Glycine in the cytosol. Gly-Cys aminopeptidase, encoded by DH41_RS16670 or DH41_RS11330 or DH41_RS14540.